One subsystem of Enterobacter-Hormaechei (paromita98/RECONSTRUCTION-OF-GENOME-SCALE-METABOLIC-MODEL), a genome-scale metabolic model of Enterobacter hormaechei: 21 reactions and 7 genes.

1. ATP:acetate phosphotransferase, EC 2.7.2.15, 2.7.2.1
   ATP + Acetate <=> ADP + Acetylphosphate  (cytosol)
   Genes: NZ_CP035385_1_3296942_3298138 or NZ_CP035385_1_4178329_4177124
   KEGG R00315; MetaNetX MNXR95269

2. acetyl-CoA:phosphate acetyltransferase, EC 2.3.1.8
   Phosphate + Acetyl-CoA <=> CoA + Acetylphosphate  (cytosol)
   Genes: NZ_CP035385_1_3298220_3300358
   KEGG R00230; MetaNetX MNXR103319

3. Ethanol:NAD+ oxidoreductase, EC 1.1.1.1
   NAD + Ethanol <=> H+ + NADH + Acetaldehyde  (cytosol)
   Genes: NZ_CP035385_1_2650316_2652928 or NZ_CP035385_1_4024958_4026064
   KEGG R00754; MetaNetX MNXR95725

4. acetaldehyde:NAD+ oxidoreductase (CoA-acetylating), EC 1.2.1.10
   NAD + CoA + Acetaldehyde <=> H+ + NADH + Acetyl-CoA  (cytosol)
   Genes: NZ_CP035385_1_2650316_2652928
   KEGG R00228; MetaNetX MNXR95210

5. Glycerol:NAD+ oxidoreductase, EC 1.1.1.1
   NAD + Glycerol <=> H+ + NADH + D-Glyceraldehyde  (cytosol)
   Genes: NZ_CP035385_1_2650316_2652928 or NZ_CP035385_1_4016296_4017114 or NZ_CP035385_1_4024958_4026064
   KEGG R01036; MetaNetX MNXR95709

6. butanal:NAD+ oxidoreductase (CoA-acylating), EC 1.2.1.10
   NAD + CoA + Butanal <=> H+ + NADH + Butyryl-CoA  (cytosol)
   Genes: NZ_CP035385_1_2650316_2652928
   KEGG R01172; MetaNetX MNXR96320

7. Retinol:NAD+ oxidoreductase, EC 1.1.1.1
   NAD + Retinol <=> H+ + NADH + Retinal  (cytosol)
   Genes: NZ_CP035385_1_2650316_2652928 or NZ_CP035385_1_4024958_4026064
   KEGG R02124; MetaNetX MNXR103439

8. Propane-1,3-diol:NAD+ 1-oxidoreductase, EC 1.1.1.1
   H+ + NADH + Propanal <=> NAD + Optal  (cytosol)
   Genes: NZ_CP035385_1_2650316_2652928 or NZ_CP035385_1_4024958_4026064 or NZ_CP035385_1_4749093_4750232
   KEGG R02377; MetaNetX MNXR95727

9. Phenylethylalcohol:NAD+ oxidoreductase, EC 1.1.1.1
   NAD + 2-phenylethanol <=> H+ + NADH + alpha-Tolualdehyde  (cytosol)
   Genes: NZ_CP035385_1_2650316_2652928 or NZ_CP035385_1_4024958_4026064
   KEGG R02611; MetaNetX MNXR95722

10. 4-Hydroxyphenylethanol:NAD+ oxidoreductase, EC 1.1.1.1
   NAD + Tyrosol <=> H+ + NADH + 4-Hydroxyphenylacetaldehyde  (cytosol)
   Genes: NZ_CP035385_1_2650316_2652928 or NZ_CP035385_1_4024958_4026064
   KEGG R04304; MetaNetX MNXR108795

11. rxn03282, EC 1.1.1.1
   NAD + 5beta-Cholestane-3alpha,7alpha,26-triol <=> H+ + NADH + 3alpha,7alpha-Dihydroxy-5beta-cholestan-26-al  (cytosol)
   Genes: NZ_CP035385_1_2650316_2652928 or NZ_CP035385_1_4024958_4026064
   KEGG R04805; MetaNetX MNXR109129

12. 3,4-Dihydroxyphenylethyleneglycol:NAD+ oxidoreductase, EC 1.1.1.1
   NAD + 3,4-Dihydroxyphenylethyleneglycol <=> H+ + NADH + 3,4-Dihydroxymandelaldehyde  (cytosol)
   Genes: NZ_CP035385_1_2650316_2652928 or NZ_CP035385_1_4024958_4026064
   KEGG R04880; MetaNetX MNXR94833

13. 3-Methylbutanol:NAD(P) oxidoreductase, EC 1.1.1.1
   NAD + Isoamyl alcohol <=> H+ + NADH + 3-Methylbutanal  (cytosol)
   Genes: NZ_CP035385_1_2650316_2652928 or NZ_CP035385_1_4024958_4026064
   MetaNetX MNXR95720

14. 1-hydroxymethylnaphthalene:NAD+ oxidoreductase, EC 1.1.1.1
   NAD + 1-Naphthalenemethanol <=> H+ + NADH + 1-Naphthaldehyde  (cytosol)
   Genes: NZ_CP035385_1_2650316_2652928 or NZ_CP035385_1_4024958_4026064
   KEGG R06917; MetaNetX MNXR110642

15. (2-naphthyl)methanol:NAD+ oxidoreductase, EC 1.1.1.1
   NAD + (2-Naphthyl)methanol <=> H+ + NADH + 2-Naphthaldehyde  (cytosol)
   Genes: NZ_CP035385_1_2650316_2652928 or NZ_CP035385_1_4024958_4026064
   KEGG R06927; MetaNetX MNXR110652

16. Trichloroethanol:NAD+ oxidoreductase, EC 1.1.1.1
   H+ + NADH + Chloral hydrate => H2O + NAD + Trichloroethanol  (cytosol)
   Genes: NZ_CP035385_1_2650316_2652928 or NZ_CP035385_1_4024958_4026064
   KEGG R07105; MetaNetX MNXR110813

17. alcophosphamide:NAD+ oxidoreductase, EC 1.1.1.1
   H+ + NADH + Aldophosphamide <=> NAD + Alcophosphamide  (cytosol)
   Genes: NZ_CP035385_1_2650316_2652928 or NZ_CP035385_1_4024958_4026064
   KEGG R08281; MetaNetX MNXR111836

18. 2-phenyl-1,3-propanediol monocarbamate:NAD+ oxidoreductase, EC 1.1.1.1
   NAD + 2-Phenyl-1,3-propanediol monocarbamate <=> H+ + NADH + 3-Carbamoyl-2-phenylpropionaldehyde  (cytosol)
   Genes: NZ_CP035385_1_2650316_2652928 or NZ_CP035385_1_4024958_4026064
   KEGG R08306; MetaNetX MNXR111858

19. 4-hydroxy-5-phenyltetrahydro-1,3-oxazin-2-one:NAD+ oxidoreductase, EC 1.1.1.1
   NAD + 4-Hydroxy-5-phenyltetrahydro-1,3-oxazin-2-one <=> H+ + NADH + 5-Phenyl-1,3-oxazinane-2,4-dione  (cytosol)
   Genes: NZ_CP035385_1_2650316_2652928 or NZ_CP035385_1_4024958_4026064
   KEGG R08310; MetaNetX MNXR111862

20. trans-3-Chloro-2-propene-1-ol:NAD+ oxidoreductase, EC 1.1.1.1
   NAD + trans-3-Chloro-2-propene-1-ol <=> H+ + NADH + 3-Chloroallyl aldehyde  (cytosol)
   Genes: NZ_CP035385_1_2650316_2652928 or NZ_CP035385_1_4024958_4026064
   KEGG R05233; MetaNetX MNXR109409

21. cis-3-Chloro-2-propene-1-ol:NAD+ oxidoreductase, EC 1.1.1.1
   NAD + cis-3-Chloro-2-propene-1-ol <=> H+ + NADH + cis-3-Chloroallyl aldehyde  (cytosol)
   Genes: NZ_CP035385_1_2650316_2652928 or NZ_CP035385_1_4024958_4026064
   KEGG R05234; MetaNetX MNXR109410

Genes: NZ_CP035385_1_2650316_2652928, NZ_CP035385_1_3298220_3300358, NZ_CP035385_1_3296942_3298138, NZ_CP035385_1_4178329_4177124, NZ_CP035385_1_4024958_4026064, NZ_CP035385_1_4016296_4017114, NZ_CP035385_1_4749093_4750232

Subsystem: ethanolamine utilization